Pathway: Metabolic pathways - Sphingopyxis terrae subsp. terrae (part 6 of 8)
KEGG pathway ster01100
Organism: Sphingopyxis terrae subsp. terrae (Prokaryotes > Bacteria > Alphaproteobacteria > Sphingopyxis)
Derived from the reference map by orthology, which does not show that the pathway is active here.

[Further reactions]
* L-Histidine <=> Hercynine. L-Histidine + 3 S-Adenosyl-L-methionine + H+ <=> Hercynine + 3 S-Adenosyl-L-homocysteine (R01169, EC 2.1.1.44). Catalysed by L-histidine Nalpha-methyltransferase: AOA14_09935.
* 1D-myo-Inositol 3-phosphate <=> myo-Inositol. 1D-myo-Inositol 3-phosphate + H2O <=> myo-Inositol + Orthophosphate (R01187, EC 3.1.3.25). Catalysed by myo-inositol-1(or 4)-monophosphatase: AOA14_02545, AOA14_15265.
* N4-Acetylaminobutanal <=> 4-Acetamidobutanoate. N4-Acetylaminobutanal + NAD+ + H2O <=> 4-Acetamidobutanoate + NADH + H+ (R05050, EC 1.2.1.3). Catalysed by aldehyde dehydrogenase (NAD+): AOA14_02625, AOA14_18355, AOA14_18660.
* gamma-L-Glutamylputrescine <=> gamma-Glutamyl-gamma-aminobutyraldehyde. gamma-L-Glutamylputrescine + H2O + Oxygen <=> gamma-Glutamyl-gamma-aminobutyraldehyde + Ammonia + Hydrogen peroxide (R07415, EC 1.4.3.-). Catalysed by gamma-glutamylputrescine oxidase: AOA14_13875.
* 6-Phospho-D-gluconate <=> 2-Dehydro-3-deoxy-6-phospho-D-gluconate. 6-Phospho-D-gluconate <=> 2-Dehydro-3-deoxy-6-phospho-D-gluconate + H2O (R02036, EC 4.2.1.12). Catalysed by phosphogluconate dehydratase: AOA14_03500.
* sn-Glycerol 3-phosphate <=> 1-Acyl-sn-glycerol 3-phosphate. sn-Glycerol 3-phosphate + Acyl-CoA <=> 1-Acyl-sn-glycerol 3-phosphate + CoA (R00851, EC 2.3.1.15). Catalysed by glycerol-3-phosphate O-acyltransferase: AOA14_03485.
* 1-Acyl-sn-glycerol 3-phosphate <=> Phosphatidate. Phosphatidate + CoA <=> 1-Acyl-sn-glycerol 3-phosphate + Acyl-CoA (R02241, EC 2.3.1.51). Catalysed by 1-acyl-sn-glycerol-3-phosphate acyltransferase: AOA14_07545; TAG lipase / steryl ester hydrolase / phospholipase A2 / LPA acyltransferase: AOA14_03475.
* 1,2-Diacyl-sn-glycerol <=> Triacylglycerol. Triacylglycerol + CoA <=> 1,2-Diacyl-sn-glycerol + Acyl-CoA (R02251, EC 2.3.1.20). Catalysed by wax synthase / diacylglycerol O-acyltransferase: AOA14_03480, AOA14_04865.
* 2,5-Dioxopentanoate <=> 2-Oxoglutarate. 2,5-Dioxopentanoate + NADP+ + H2O <=> 2-Oxoglutarate + NADPH + H+ (R00264, EC 1.2.1.3). Catalysed by aldehyde dehydrogenase (NAD+): AOA14_02625, AOA14_18355, AOA14_18660.
* (S)-1-Pyrroline-5-carboxylate <=> L-Proline. L-Proline + NAD+ <=> (S)-1-Pyrroline-5-carboxylate + NADH + H+ (R01248, EC 1.5.1.2). Catalysed by pyrroline-5-carboxylate reductase: AOA14_04670.
* Canthaxanthin <=> Phoenicoxanthin. Canthaxanthin + 2 Reduced ferredoxin + H+ + Oxygen <=> Phoenicoxanthin + 2 Oxidized ferredoxin + H2O (R07568, EC 1.14.15.24). Catalysed by beta-carotene 3-hydroxylase: AOA14_05275.
* Phoenicoxanthin <=> Astaxanthin. Phoenicoxanthin + 2 Reduced ferredoxin + H+ + Oxygen <=> Astaxanthin + 2 Oxidized ferredoxin + H2O (R07572, EC 1.14.15.24). Catalysed by beta-carotene 3-hydroxylase: AOA14_05275.
* Prephenate <=> 3-(4-Hydroxyphenyl)pyruvate. Prephenate + NAD+ <=> 3-(4-Hydroxyphenyl)pyruvate + CO2 + NADH + H+ (R01728, EC 1.3.1.12). Catalysed by cyclohexadieny/prephenate dehydrogenase: AOA14_07550.
* Succinate semialdehyde <=> Succinate. Succinate semialdehyde + NAD+ + H2O <=> Succinate + NADH + H+ (R00713, EC 1.2.1.16). Catalysed by succinate-semialdehyde dehydrogenase / glutarate-semialdehyde dehydrogenase: AOA14_05205.
* Succinate semialdehyde <=> Succinate. Succinate semialdehyde + NADP+ + H2O <=> Succinate + NADPH + H+ (R00714, EC 1.2.1.16, 1.2.1.79). Catalysed by succinate-semialdehyde dehydrogenase / glutarate-semialdehyde dehydrogenase: AOA14_05205.
* L-Arogenate <=> L-Tyrosine. L-Arogenate + NAD+ <=> L-Tyrosine + CO2 + NADH + H+ (R00732, EC 1.3.1.43). Catalysed by cyclohexadieny/prephenate dehydrogenase: AOA14_07550.
* L-Arogenate <=> L-Phenylalanine. L-Arogenate <=> L-Phenylalanine + H2O + CO2 (R00691, EC 4.2.1.51). Catalysed by prephenate dehydratase: AOA14_11670.
* D-Arginine <=> 5-Guanidino-2-oxopentanoate. D-Arginine + Acceptor + H2O <=> 5-Guanidino-2-oxopentanoate + Ammonia + Reduced acceptor (R11018, EC 1.4.99.6). Catalysed by D-arginine dehydrogenase: AOA14_13970.
* Hexadecanoic acid <=> Palmitoyl-CoA. ATP + Hexadecanoic acid + CoA <=> AMP + Palmitoyl-CoA + Diphosphate (R01280, EC 6.2.1.3). Catalysed by long-chain-fatty-acid---CoA ligase: AOA14_02265, AOA14_05050, AOA14_12435, AOA14_18645.
* Ubiquinone + NADH + H+ => Ubiquinol + NAD+. Ubiquinone + NADH + H+ + 4 H+ <=> Ubiquinol + NAD+ + 4 H+ (R11945, EC 7.1.1.2). Catalysed by NADH-quinone oxidoreductase subunit A: AOA14_15275; NADH-quinone oxidoreductase subunit B: AOA14_15280; NADH-quinone oxidoreductase subunit C: AOA14_15285; NADH-quinone oxidoreductase subunit D: AOA14_15290; NADH-quinone oxidoreductase subunit E: AOA14_15295; NADH-quinone oxidoreductase subunit F: AOA14_15300; NADH-quinone oxidoreductase subunit G: AOA14_15305; NADH-quinone oxidoreductase subunit H: AOA14_15310; NADH-quinone oxidoreductase subunit I: AOA14_15315; NADH-quinone oxidoreductase subunit J: AOA14_15320; NADH-quinone oxidoreductase subunit K: AOA14_15325; NADH-quinone oxidoreductase subunit L: AOA14_15330; NADH-quinone oxidoreductase subunit M: AOA14_15335; NADH-quinone oxidoreductase subunit N: AOA14_15340.
* D-Ribose 5-phosphate <=> 5-Phospho-alpha-D-ribose 1-diphosphate. ATP + D-Ribose 5-phosphate <=> AMP + 5-Phospho-alpha-D-ribose 1-diphosphate (R01049, EC 2.7.6.1). Catalysed by ribose-phosphate pyrophosphokinase: AOA14_07715.
* 2-Oxoadipate <=> Glutaryl-CoA. 2-Oxoadipate + CoA + NAD+ <=> Glutaryl-CoA + CO2 + NADH + H+ (R01933, EC 1.2.1.-). Catalysed by dihydrolipoyl dehydrogenase: AOA14_10250, AOA14_14765; 2-oxoglutarate dehydrogenase E2 component (dihydrolipoamide succinyltransferase): AOA14_10245.
* Malonyl-[acyl-carrier protein] + Hexadecanoyl-[acp] <=> 3-Oxostearoyl-[acp]. Hexadecanoyl-[acp] + Malonyl-[acyl-carrier protein] <=> 3-Oxostearoyl-[acp] + Acyl-carrier protein + CO2 (R07762, EC 2.3.1.179). Catalysed by 3-oxoacyl-[acyl-carrier-protein] synthase II: AOA14_00090.
* 3-Oxostearoyl-[acp] <=> (3R)-3-Hydroxyoctadecanoyl-[acyl-carrier protein]. 3-Oxostearoyl-[acp] + NADPH + H+ <=> (3R)-3-Hydroxyoctadecanoyl-[acyl-carrier protein] + NADP+ (R07763, EC 1.1.1.100). Catalysed by 3-oxoacyl-[acyl-carrier protein] reductase: AOA14_01255, AOA14_02005, AOA14_02700, AOA14_03210, AOA14_04355, AOA14_05340, AOA14_11275, AOA14_13660, AOA14_16185.
* (3R)-3-Hydroxyoctadecanoyl-[acyl-carrier protein] <=> (2E)-Octadecenoyl-[acp]. (3R)-3-Hydroxyoctadecanoyl-[acyl-carrier protein] <=> (2E)-Octadecenoyl-[acp] + H2O (R07764, EC 2.3.1.-, 4.2.1.-). Catalysed by 3-hydroxyacyl-[acyl-carrier-protein] dehydratase: AOA14_02085.
* (2E)-Octadecenoyl-[acp] <=> Octadecanoyl-[acyl-carrier protein]. (2E)-Octadecenoyl-[acp] + NADH + H+ <=> Octadecanoyl-[acyl-carrier protein] + NAD+ (R07765, EC 1.3.1.9). Catalysed by enoyl-[acyl-carrier protein] reductase I: AOA14_12330; enoyl-[acyl-carrier protein] reductase II: AOA14_01395.
* Retinol <=> Retinal. Retinol + NAD+ <=> Retinal + NADH + H+ (R02124, EC 1.1.1.1). Catalysed by S-(hydroxymethyl)glutathione dehydrogenase / alcohol dehydrogenase: AOA14_04045, AOA14_09850; alcohol dehydrogenase, propanol-preferring: AOA14_07425.
* Links beta-Carotene and Zeaxanthin. beta-Carotene + 4 Reduced ferredoxin + 2 H+ + 2 Oxygen <=> Zeaxanthin + 4 Oxidized ferredoxin + 2 H2O (R09747, EC 1.14.15.24). Catalysed by beta-carotene 3-hydroxylase: AOA14_05275.
* CoA <=> Acyl-carrier protein. CoA + Apo-[acyl-carrier protein] <=> Adenosine 3',5'-bisphosphate + Acyl-carrier protein (R01625, EC 2.7.8.7). Catalysed by holo-[acyl-carrier protein] synthase: AOA14_18255.
* Pantetheine 4'-phosphate <=> Dephospho-CoA. Dephospho-CoA + H2O <=> Pantetheine 4'-phosphate + AMP (R03036, EC 3.6.1.9). Catalysed by nucleoside triphosphate diphosphatase: mazG (AOA14_15505).
* Acetoacetyl-CoA <=> Acetoacetate. Succinyl-CoA + Acetoacetate <=> Succinate + Acetoacetyl-CoA (R00410, EC 2.8.3.5). Catalysed by 3-oxoacid CoA-transferase subunit A: AOA14_05250; 3-oxoacid CoA-transferase subunit B: AOA14_05260.
* Acetoacetyl-CoA <=> Acetoacetate. ATP + Acetoacetate + CoA <=> AMP + Diphosphate + Acetoacetyl-CoA (R01357, EC 6.2.1.16). Catalysed by acetoacetyl-CoA synthetase: AOA14_11810.
* Acetoacetyl-CoA <=> (S)-3-Hydroxybutanoyl-CoA. (S)-3-Hydroxybutanoyl-CoA + NADP+ <=> Acetoacetyl-CoA + NADPH + H+ (R01976, EC 1.1.1.157). Catalysed by 3-hydroxybutyryl-CoA dehydrogenase: AOA14_09940.
* (R)-3-Hydroxybutanoyl-CoA <=> Poly-beta-hydroxybutyrate. n (R)-3-Hydroxybutanoyl-CoA <=> Poly-beta-hydroxybutyrate + n CoA (R04254, EC 2.3.1.304). Catalysed by poly[(R)-3-hydroxyalkanoate] polymerase subunit PhaC: AOA14_11575.
* Poly-beta-hydroxybutyrate <=> (R)-3-((R)-3-Hydroxybutanoyloxy)butanoate. Poly-beta-hydroxybutyrate + H2O <=> Poly[(R)-3-hydroxybutanoate]x + (R)-3-((R)-3-Hydroxybutanoyloxy)butanoate (R05118, EC 3.1.1.75). Catalysed by poly(3-hydroxybutyrate) depolymerase: AOA14_05685.
* Episterol <=> 5,7,24(28)-Ergostatrienol. Episterol + 2 Ferrocytochrome b5 + Oxygen + 2 H+ <=> 5,7,24(28)-Ergostatrienol + 2 Ferricytochrome b5 + 2 H2O (R07505). Catalysed by Delta7-sterol 5-desaturase: AOA14_09195.
* 3-Oxopropanoate <=> beta-Alanine. L-Alanine + 3-Oxopropanoate <=> Pyruvate + beta-Alanine (R00907, EC 2.6.1.18). Catalysed by beta-alanine--pyruvate transaminase: AOA14_13885.
* Propanoyl-CoA <=> 2-Methylacetoacetyl-CoA. Propanoyl-CoA + Acetyl-CoA <=> CoA + 2-Methylacetoacetyl-CoA (R00927, EC 2.3.1.16). Catalysed by acetyl-CoA acyltransferase: AOA14_03410, AOA14_09035.
* Propanoyl-CoA <=> Enzyme N6-(S-propyldihydrolipoyl)lysine. Propanoyl-CoA + Enzyme N6-(dihydrolipoyl)lysine <=> CoA + Enzyme N6-(S-propyldihydrolipoyl)lysine (R10998, EC 2.3.1.168). Catalysed by 2-oxoisovalerate dehydrogenase E2 component (dihydrolipoyl transacylase): AOA14_15150.
* 2-Chloro-3-oxoadipate <=> 2,5-Dichloro-4-oxohex-2-enedioate. 2,5-Dichloro-4-oxohex-2-enedioate + 2 NADH + 2 H+ <=> 2-Chloro-3-oxoadipate + Hydrochloric acid + 2 NAD+ (R06848, EC 1.3.1.32). Catalysed by maleylacetate reductase: AOA14_07200.
* 2,5-Dichloro-4-oxohex-2-enedioate <=> 2,5-Dichloro-carboxymethylenebut-2-en-4-olide. 2,5-Dichloro-carboxymethylenebut-2-en-4-olide + H2O <=> 2,5-Dichloro-4-oxohex-2-enedioate (R06835, EC 3.1.1.45). Catalysed by carboxymethylenebutenolidase: AOA14_05900, AOA14_08070, AOA14_17155.
* L-Glutamate <=> L-Glutamine. L-Glutamine + H2O <=> L-Glutamate + Ammonia (R00256, EC 3.5.1.2, 6.3.5.5). Catalysed by glutaminase: AOA14_09365; carbamoyl-phosphate synthase large subunit: AOA14_12710; carbamoyl-phosphate synthase small subunit: AOA14_12705; phosphoribosylformylglycinamidine synthase subunit PurQ / glutaminase: AOA14_11165.
* L-Glutamate <=> D-Glutamate (R00260, EC 5.1.1.3). Catalysed by glutamate racemase: AOA14_16640.
* 2-Oxoglutarate <=> L-Glutamate. 2 L-Glutamate + NADP+ <=> L-Glutamine + 2-Oxoglutarate + NADPH + H+ (R00114, EC 1.4.1.13). Catalysed by glutamate synthase (NADPH) large chain: AOA14_01365; glutamate synthase (NADPH) small chain: AOA14_01355.
* L-Glutamate <=> (S)-1-Pyrroline-5-carboxylate. (S)-1-Pyrroline-5-carboxylate + NAD+ + 2 H2O <=> L-Glutamate + NADH + H+ (R00707, EC 1.2.1.88). Catalysed by RHH-type transcriptional regulator, proline utilization regulon repressor / proline dehydrogenase / delta 1-pyrroline-5-carboxylate dehydrogenase: AOA14_06775.
* 2-Oxoglutarate <=> L-Glutamate. L-Glutamate + NAD+ + H2O <=> 2-Oxoglutarate + Ammonia + NADH + H+ (R00243, EC 1.4.1.2, 1.4.1.3). Catalysed by glutamate dehydrogenase (NAD(P)+): AOA14_04635; glutamate dehydrogenase: AOA14_08235.
* (4R)-4-Hydroxy-2-oxoglutarate <=> L-erythro-4-Hydroxyglutamate. L-erythro-4-Hydroxyglutamate + 2-Oxoglutarate <=> (4R)-4-Hydroxy-2-oxoglutarate + L-Glutamate (R05052, EC 2.6.1.1). Catalysed by aspartate aminotransferase: AOA14_05035.
* L-erythro-4-Hydroxyglutamate <=> L-1-Pyrroline-3-hydroxy-5-carboxylate. L-1-Pyrroline-3-hydroxy-5-carboxylate + NAD+ + 2 H2O <=> L-erythro-4-Hydroxyglutamate + NADH + H+ (R04444, EC 1.2.1.88). Catalysed by RHH-type transcriptional regulator, proline utilization regulon repressor / proline dehydrogenase / delta 1-pyrroline-5-carboxylate dehydrogenase: AOA14_06775.
* L-erythro-4-Hydroxyglutamate <=> L-1-Pyrroline-3-hydroxy-5-carboxylate. L-1-Pyrroline-3-hydroxy-5-carboxylate + NADP+ + 2 H2O <=> L-erythro-4-Hydroxyglutamate + NADPH + H+ (R04445, EC 1.2.1.88). Catalysed by RHH-type transcriptional regulator, proline utilization regulon repressor / proline dehydrogenase / delta 1-pyrroline-5-carboxylate dehydrogenase: AOA14_06775.
* L-erythro-4-Hydroxyglutamate <=> L-4-Hydroxyglutamate semialdehyde. L-erythro-4-Hydroxyglutamate + NADH + H+ <=> L-4-Hydroxyglutamate semialdehyde + NAD+ + H2O (R05051, EC 1.2.1.88). Catalysed by RHH-type transcriptional regulator, proline utilization regulon repressor / proline dehydrogenase / delta 1-pyrroline-5-carboxylate dehydrogenase: AOA14_06775.
* Glycine <=> L-Threonine. L-Threonine <=> Glycine + Acetaldehyde (R00751, EC 4.1.2.48). Catalysed by threonine aldolase: AOA14_12270.
* Ammonia <=> Carbamoyl phosphate. ATP + Ammonia + HCO3- <=> ADP + Carbamoyl phosphate + H2O (R00150, EC 2.7.2.2). Catalysed by carbamate kinase: AOA14_07450.
* L-Aspartate <=> D-Aspartate (R00491, EC 5.1.1.13). Catalysed by aspartate racemase: AOA14_14685.
* Acetate <=> Acetyl adenylate. ATP + Acetate <=> Diphosphate + Acetyl adenylate (R00316, EC 6.2.1.1). Catalysed by acetyl-CoA synthetase: AOA14_00455, AOA14_11405.
* Acetyl adenylate <=> Acetyl-CoA. Acetyl adenylate + CoA <=> AMP + Acetyl-CoA (R00236, EC 6.2.1.1). Catalysed by acetyl-CoA synthetase: AOA14_00455, AOA14_11405.
* Acetaldehyde <=> Acetate. Acetaldehyde + NAD+ + H2O <=> Acetate + NADH + H+ (R00710, EC 1.2.1.3). Catalysed by aldehyde dehydrogenase (NAD+): AOA14_02625, AOA14_18355, AOA14_18660.
* alpha-D-Ribose 1,2-cyclic phosphate 5-phosphate <=> D-Ribose 1,5-bisphosphate. alpha-D-Ribose 1,2-cyclic phosphate 5-phosphate + H2O <=> D-Ribose 1,5-bisphosphate (R10205, EC 3.1.4.55). Catalysed by phosphoribosyl 1,2-cyclic phosphate phosphodiesterase: AOA14_15510.
* Pyruvate <=> L-Cysteine. L-Cysteine + H2O <=> Hydrogen sulfide + Pyruvate + Ammonia (R00782, EC 4.4.1.13). Catalysed by cysteine-S-conjugate beta-lyase: AOA14_06400, AOA14_08410.
* L-Cystine <=> Thiocysteine. L-Cystine + H2O <=> Pyruvate + Ammonia + Thiocysteine (R02408, EC 4.4.1.13). Catalysed by cysteine-S-conjugate beta-lyase: AOA14_06400, AOA14_08410.
* L-Cysteate <=> 3-Sulfopyruvate. L-Cysteate + 2-Oxoglutarate <=> 3-Sulfopyruvate + L-Glutamate (R02433, EC 2.6.1.1). Catalysed by aspartate aminotransferase: AOA14_05035.
* D-Alanine <=> D-Alanyl-D-alanine. ATP + 2 D-Alanine <=> ADP + Orthophosphate + D-Alanyl-D-alanine (R01150, EC 6.3.2.4). Catalysed by D-alanine-D-alanine ligase: AOA14_01915.
* Pyruvate <=> Mercaptopyruvate. Mercaptopyruvate + Thioredoxin <=> Hydrogen sulfide + Pyruvate + Thioredoxin disulfide (R03105, EC 2.8.1.2). Catalysed by thiosulfate/3-mercaptopyruvate sulfurtransferase: sseA (AOA14_08405).
* 3-Sulfinylpyruvate <=> 3-Sulfino-L-alanine. 3-Sulfino-L-alanine + 2-Oxoglutarate <=> 3-Sulfinylpyruvate + L-Glutamate (R02619, EC 2.6.1.1). Catalysed by aspartate aminotransferase: AOA14_05035.
* L-Cysteine + [Enzyme]-cysteine <=> [Enzyme]-S-sulfanylcysteine. [Enzyme]-cysteine + L-Cysteine <=> [Enzyme]-S-sulfanylcysteine + L-Alanine (R07460, EC 2.8.1.7). Catalysed by cysteine desulfurase: AOA14_14165.
* Mercaptopyruvate <=> L-Cysteine. L-Cysteine + 2-Oxoglutarate <=> Mercaptopyruvate + Glutamate (R00896, EC 2.6.1.1). Catalysed by aspartate aminotransferase: AOA14_05035.
* Phosphoenolpyruvate <=> Pyruvate. Nucleoside triphosphate + Pyruvate <=> NDP + Phosphoenolpyruvate (R02320, EC 2.7.1.40). Catalysed by pyruvate kinase: AOA14_13025.
* Oxaloacetate <=> L-Aspartate. L-Aspartate + H2O + Oxygen <=> Oxaloacetate + Ammonia + Hydrogen peroxide (R00357, EC 1.4.3.16). Catalysed by L-aspartate oxidase: AOA14_10610.
* Glyoxylate <=> Glycolate. Glycolate + NAD+ <=> Glyoxylate + NADH + H+ (R00717, EC 1.1.1.26). Catalysed by glyoxylate reductase: AOA14_14050.
* 2-Oxoglutarate <=> Succinyl-CoA. 2-Oxoglutarate + CoA + NAD+ <=> Succinyl-CoA + CO2 + NADH + H+ (R08549, EC 1.2.1.105). Catalysed by 2-oxoglutarate dehydrogenase E1 component: sucA; dihydrolipoyl dehydrogenase: AOA14_10250, AOA14_14765; 2-oxoglutarate dehydrogenase E2 component (dihydrolipoamide succinyltransferase): AOA14_10245.
* D-Glutamate <=> D-Glutamine. D-Glutamine + H2O <=> D-Glutamate + Ammonia (R01579, EC 3.5.1.2). Catalysed by glutaminase: AOA14_09365; phosphoribosylformylglycinamidine synthase subunit PurQ / glutaminase: AOA14_11165.
* 2-Methylpropanoyl-CoA <=> 2-Methylprop-2-enoyl-CoA. 2-Methylpropanoyl-CoA + Acceptor <=> 2-Methylprop-2-enoyl-CoA + Reduced acceptor (R02661, EC 1.3.8.7). Catalysed by acyl-CoA dehydrogenase: AOA14_03615, AOA14_04375, AOA14_04975, AOA14_09030, AOA14_09855, AOA14_10625, AOA14_13670, AOA14_13680, AOA14_14450, AOA14_14830.
* 2-Methylprop-2-enoyl-CoA <=> (S)-3-Hydroxyisobutyryl-CoA. 2-Methylprop-2-enoyl-CoA + H2O <=> (S)-3-Hydroxyisobutyryl-CoA (R04224, EC 4.2.1.17). Catalysed by enoyl-CoA hydratase: AOA14_09810.
* (S)-3-Hydroxyisobutyrate <=> (S)-Methylmalonate semialdehyde. (S)-3-Hydroxyisobutyrate + NAD+ <=> (S)-Methylmalonate semialdehyde + NADH + H+ (R05066, EC 1.1.1.31). Catalysed by 3-hydroxyisobutyrate dehydrogenase: AOA14_09815.
* (S)-Methylmalonate semialdehyde <=> Propanoyl-CoA. (S)-Methylmalonate semialdehyde + CoA + NAD+ <=> Propanoyl-CoA + CO2 + NADH + H+ (R00935, EC 1.2.1.27). Catalysed by malonate-semialdehyde dehydrogenase (acetylating) / methylmalonate-semialdehyde dehydrogenase: AOA14_09780.
* (S)-Methylmalonate semialdehyde <=> Methylmalonate. (S)-Methylmalonate semialdehyde + NAD+ + H2O <=> Methylmalonate + NADH + H+ (R03869, EC 1.2.1.3). Catalysed by aldehyde dehydrogenase (NAD+): AOA14_02625, AOA14_18355, AOA14_18660.
* (S)-Methylmalonate semialdehyde <=> L-3-Aminoisobutanoate. L-Alanine + (S)-Methylmalonate semialdehyde <=> Pyruvate + L-3-Aminoisobutanoate (R04187, EC 2.6.1.18). Catalysed by beta-alanine--pyruvate transaminase: AOA14_13885.
* 2-Methylpropanoyl-CoA <=> [Dihydrolipoyllysine-residue (2-methylpropanoyl)transferase] S-(2-methylpropanoyl)dihydrolipoyllysine. 2-Methylpropanoyl-CoA + Enzyme N6-(dihydrolipoyl)lysine <=> CoA + [Dihydrolipoyllysine-residue (2-methylpropanoyl)transferase] S-(2-methylpropanoyl)dihydrolipoyllysine (R02662, EC 2.3.1.168). Catalysed by 2-oxoisovalerate dehydrogenase E2 component (dihydrolipoyl transacylase): AOA14_15150.
* (9Z,12Z,15Z)-Octadecatrienoic acid <=> Phosphatidylcholine. Phosphatidylcholine + H2O <=> 1-Acyl-sn-glycero-3-phosphocholine + (9Z,12Z,15Z)-Octadecatrienoic acid (R07859, EC 3.1.1.4). Catalysed by TAG lipase / steryl ester hydrolase / phospholipase A2 / LPA acyltransferase: AOA14_03475.
* D-Phenylalanine <=> Phenylpyruvate. D-Phenylalanine + H2O + Quinone <=> Phenylpyruvate + Ammonia + Hydroquinone (R01374, EC 1.4.5.1). Catalysed by D-amino-acid dehydrogenase: AOA14_11525.
* Phenylpyruvate <=> 2-Hydroxyphenylacetate. Phenylpyruvate + Oxygen <=> 2-Hydroxyphenylacetate + CO2 (R01372, EC 1.13.11.27). Catalysed by 4-hydroxyphenylpyruvate dioxygenase: AOA14_08945.
* 2-Phenylacetamide <=> Phenylacetic acid. 2-Phenylacetamide + H2O <=> Phenylacetic acid + Ammonia (R02540, EC 3.5.1.4). Catalysed by amidase: AOA14_04950, AOA14_11590.
* 3-Fumarylpyruvate <=> Fumarate + Pyruvate. 3-Fumarylpyruvate + H2O <=> Fumarate + Pyruvate (R01085, EC 3.7.1.20). Catalysed by fumarylpyruvate hydrolase: AOA14_11330.
* L-Phenylalanine <=> 2-Phenylacetamide. L-Phenylalanine + Oxygen <=> 2-Phenylacetamide + CO2 (R00698, EC 1.11.1.21). Catalysed by catalase-peroxidase: AOA14_01380.
* L-Phenylalanine <=> L-Tyrosine. Tetrahydrobiopterin + L-Phenylalanine + Oxygen <=> Dihydrobiopterin + L-Tyrosine + H2O (R01795, EC 1.14.16.1). Catalysed by phenylalanine-4-hydroxylase: AOA14_05355.
* Mandelonitrile <=> Prunasin. Prunasin + H2O <=> Mandelonitrile + D-Glucose (R02558, EC 3.2.1.21). Catalysed by beta-glucosidase: AOA14_03565.
* Prunasin <=> Amygdalin. Prunasin + D-Glucose <=> Amygdalin + H2O (R02985, EC 3.2.1.21). Catalysed by beta-glucosidase: AOA14_03565.
* Quercetin <=> Isoquercitrin. Isoquercitrin + H2O <=> Quercetin + beta-D-Glucose (R13065, EC 3.2.1.21). Catalysed by beta-glucosidase: AOA14_03565.
* Ferulate <=> Feruloyl-CoA. Ferulate + CoA + ATP <=> Feruloyl-CoA + Products of ATP breakdown (R05744, EC 6.2.1.34). Catalysed by trans-feruloyl-CoA synthase: AOA14_04390.
* 4-Coumaryl alcohol <=> p-Hydroxyphenyl lignin (R04007, EC 1.11.1.21). Catalysed by catalase-peroxidase: AOA14_01380.
* Coniferyl alcohol <=> Guaiacyl lignin (R02596, EC 1.11.1.21). Catalysed by catalase-peroxidase: AOA14_01380.
* Sinapyl alcohol <=> Syringyl lignin (R03919, EC 1.11.1.21). Catalysed by catalase-peroxidase: AOA14_01380.
* Itaconate <=> Itaconyl-CoA. ATP + Itaconate + CoA <=> ADP + Orthophosphate + Itaconyl-CoA (R02404, EC 6.2.1.5). Catalysed by succinyl-CoA synthetase alpha subunit: AOA14_10235; succinyl-CoA synthetase beta subunit: sucC.
* 2-Aminomuconate <=> gamma-Oxalocrotonate. 2-Aminomuconate + H2O <=> gamma-Oxalocrotonate + Ammonia (R03887, EC 3.5.99.5). Catalysed by 2-aminomuconate deaminase: AOA14_03890.
* GTP <=> GMP. GTP + H2O <=> GMP + Diphosphate (R00426, EC 3.6.1.9). Catalysed by nucleoside triphosphate diphosphatase: mazG.
* GTP <=> Guanosine 3'-diphosphate 5'-triphosphate. ATP + GTP <=> AMP + Guanosine 3'-diphosphate 5'-triphosphate (R00429, EC 2.7.6.5). Catalysed by GTP diphosphokinase / guanosine-3',5'-bis(diphosphate) 3'-diphosphatase: AOA14_06735.
* Guanosine 3'-diphosphate 5'-triphosphate <=> Guanosine 3',5'-bis(diphosphate). Guanosine 3'-diphosphate 5'-triphosphate + H2O <=> Guanosine 3',5'-bis(diphosphate) + Orthophosphate (R03409, EC 3.6.1.11, 3.6.1.40). Catalysed by exopolyphosphatase / guanosine-5'-triphosphate,3'-diphosphate pyrophosphatase: AOA14_06210, AOA14_17830.
* Guanosine 3',5'-bis(diphosphate) <=> GDP. Guanosine 3',5'-bis(diphosphate) + H2O <=> GDP + Diphosphate (R00336, EC 3.1.7.2). Catalysed by GTP diphosphokinase / guanosine-3',5'-bis(diphosphate) 3'-diphosphatase: AOA14_06735.
* GDP <=> GTP. GTP + Pyruvate <=> GDP + Phosphoenolpyruvate (R00430, EC 2.7.1.40). Catalysed by pyruvate kinase: AOA14_13025.
* GTP <=> 3',5'-Cyclic GMP. GTP <=> 3',5'-Cyclic GMP + Diphosphate (R00434, EC 4.6.1.1). Catalysed by adenylate cyclase: AOA14_13085.
* Xanthosine 5'-phosphate <=> Xanthosine. Xanthosine 5'-phosphate + H2O <=> Xanthosine + Orthophosphate (R02719, EC 3.1.3.5). Catalysed by 5'/3'-nucleotidase: AOA14_12635.
* dGTP <=> dGMP. dGTP + H2O <=> dGMP + Diphosphate (R01855, EC 3.6.1.-). Catalysed by XTP/dITP diphosphohydrolase: AOA14_00170.
* dGTP <=> Deoxyguanosine. dGTP + H2O <=> Deoxyguanosine + Triphosphate (R01856, EC 3.1.5.1). Catalysed by dGTPase: AOA14_01890.
* Deoxyguanosine <=> dGMP. dGMP + H2O <=> Deoxyguanosine + Orthophosphate (R01968, EC 3.1.3.5). Catalysed by 5'/3'-nucleotidase: AOA14_12635.
* Dihydrofolate <=> Folate. Dihydrofolate + NAD+ <=> Folate + NADH + H+ (R02235, EC 1.5.1.3). Catalysed by dihydrofolate reductase: AOA14_10550.
* Folate <=> Tetrahydrofolate. Tetrahydrofolate + 2 NAD+ <=> Folate + 2 NADH + 2 H+ (R00937, EC 1.5.1.3). Catalysed by dihydrofolate reductase: AOA14_10550.
* Tetrahydrofolate <=> 10-Formyltetrahydrofolate. 10-Formyltetrahydrofolate + H2O <=> Formate + Tetrahydrofolate (R00944, EC 3.5.1.10). Catalysed by formyltetrahydrofolate deformylase: AOA14_04035.
* Folinic acid <=> 5,10-Methenyltetrahydrofolate. ATP + Folinic acid + H+ <=> ADP + Orthophosphate + 5,10-Methenyltetrahydrofolate (R02301, EC 6.3.3.2). Catalysed by 5-formyltetrahydrofolate cyclo-ligase: AOA14_15200.
* Tetrahydrofolate <=> 10-Formyltetrahydrofolate. L-Methionyl-tRNA + 10-Formyltetrahydrofolate <=> Tetrahydrofolate + N-Formylmethionyl-tRNA (R03940, EC 2.1.2.9). Catalysed by methionyl-tRNA formyltransferase: AOA14_00220.
* Tetrahydrofolate <=> 5,10-Methenyltetrahydrofolate. 5'-Phosphoribosylglycinamide + 5,10-Methenyltetrahydrofolate + H2O <=> 5'-Phosphoribosyl-N-formylglycinamide + Tetrahydrofolate (R04326, EC 2.1.2.2). Catalysed by phosphoribosylglycinamide formyltransferase 1: AOA14_17855.
* Folate <=> Tetrahydrofolate. Tetrahydrofolate + 2 NADP+ <=> Folate + 2 NADPH + 2 H+ (R00940, EC 1.5.1.3). Catalysed by dihydrofolate reductase: AOA14_10550.
* Dihydrofolate <=> Folate. Dihydrofolate + NADP+ <=> Folate + NADPH + H+ (R02236, EC 1.5.1.3). Catalysed by dihydrofolate reductase: AOA14_10550.
* L-Methionine <=> Methanethiol. O-Acetyl-L-homoserine + Methanethiol <=> L-Methionine + Acetate (R00651, EC 2.5.1.49). Catalysed by O-acetylhomoserine (thiol)-lyase: AOA14_16550.
* Thiosulfate <=> Sulfite. Thiosulfate + Cyanide ion <=> Sulfite + Thiocyanate (R01931, EC 2.8.1.1). Catalysed by thiosulfate/3-mercaptopyruvate sulfurtransferase: sseA.
* AMP <=> Adenine. AMP + H2O <=> Adenine + D-Ribose 5-phosphate (R00182, EC 3.2.2.4). Catalysed by AMP nucleosidase: AOA14_02695.
* Adenosine <=> Adenine. Adenosine + Orthophosphate <=> Adenine + alpha-D-Ribose 1-phosphate (R01561, EC 2.4.2.1). Catalysed by purine-nucleoside/S-methyl-5'-thioadenosine phosphorylase / adenosine deaminase: AOA14_12215.
* AMP <=> Adenine. AMP + Diphosphate <=> Adenine + 5-Phospho-alpha-D-ribose 1-diphosphate (R00190, EC 2.4.2.7). Catalysed by adenine phosphoribosyltransferase: AOA14_17040.
* ATP <=> AMP. ATP + H2O <=> AMP + Diphosphate (R00087, EC 3.6.1.9). Catalysed by nucleoside triphosphate diphosphatase: mazG.
* ATP <=> 3',5'-Cyclic AMP. ATP <=> 3',5'-Cyclic AMP + Diphosphate (R00089, EC 4.6.1.1). Catalysed by adenylate cyclase: AOA14_13085.
* 3',5'-Cyclic AMP <=> AMP. 3',5'-Cyclic AMP + H2O <=> AMP (R00191, EC 3.1.4.53). Catalysed by 3',5'-cyclic-AMP phosphodiesterase: AOA14_13050.
* dATP <=> dADP. dATP + Pyruvate <=> dADP + Phosphoenolpyruvate (R01138, EC 2.7.1.40). Catalysed by pyruvate kinase: AOA14_13025.
* dADP <=> dAMP. ATP + dAMP <=> ADP + dADP (R01547, EC 2.7.4.3). Catalysed by adenylate kinase: AOA14_07800.
* dAMP <=> Deoxyadenosine. dAMP + H2O <=> Deoxyadenosine + Orthophosphate (R02088, EC 3.1.3.5). Catalysed by 5'/3'-nucleotidase: AOA14_12635.
* L-Methionine <=> Methanethiol. L-Methionine + H2O <=> Methanethiol + Ammonia + 2-Oxobutanoate (R00654, EC 4.4.1.11). Catalysed by methionine-gamma-lyase: AOA14_11615, AOA14_12205.
* L-Methionine <=> L-Methionine S-oxide. L-Methionine + Thioredoxin disulfide + H2O <=> L-Methionine S-oxide + Thioredoxin (R02025, EC 1.8.4.14). Catalysed by L-methionine (R)-S-oxide reductase: AOA14_02305.
* Cob(I)yrinate a,c diamide <=> Adenosyl cobyrinate a,c diamide. Cob(I)yrinate a,c diamide + ATP <=> Adenosyl cobyrinate a,c diamide + Triphosphate (R05220, EC 2.5.1.17). Catalysed by cob(I)alamin adenosyltransferase: AOA14_09925.
* 1-(5'-Phosphoribosyl)-5-amino-4-imidazolecarboxamide <=> 5-Amino-4-imidazolecarboxyamide. 1-(5'-Phosphoribosyl)-5-amino-4-imidazolecarboxamide + Diphosphate <=> 5-Amino-4-imidazolecarboxyamide + 5-Phospho-alpha-D-ribose 1-diphosphate (R04378, EC 2.4.2.7). Catalysed by adenine phosphoribosyltransferase: AOA14_17040.
* Hypoxanthine <=> Adenine. Adenine + H2O <=> Hypoxanthine + Ammonia (R01244, EC 3.5.4.2). Catalysed by adenine deaminase: AOA14_05745.
* Dimethylallyl diphosphate <=> tRNA containing 6-isopentenyladenosine. Dimethylallyl diphosphate + tRNA adenine <=> Diphosphate + tRNA containing 6-isopentenyladenosine (R01122, EC 2.5.1.75). Catalysed by tRNA dimethylallyltransferase: AOA14_17300.
* 3-Methyl-2-oxobutanoic acid <=> L-Valine. L-Valine + H2O + NAD+ <=> 3-Methyl-2-oxobutanoic acid + Ammonia + NADH + H+ (R01434, EC 1.4.1.9). Catalysed by leucine dehydrogenase: AOA14_17450, AOA14_17950.
